One subsystem of Model Exported from COBRA Toolbox (duartetorreserick/Genome-scale_metabolic_reconstruction), a genome-scale metabolic model of an organism or community that the file does not name: 3 reactions and 2 genes.
The model file names no subsystems; reactions are grouped by the subsystem or pathway that their identifiers have in BiGG, VMH, KEGG or MetaCyc, so a group may be only a fragment of its pathway.

1. pyridoxamine-5'-phosphate phosphohydrolase, EC 3.1.3.74
   H2O + pyridoxamine 5'-phosphate -> phosphate + pyridoxamine  (cytosol)
   Rhea 25137; KEGG R02494

2. pyridoxine-5'-phosphate phosphohydrolase, EC 3.1.3.74
   H2O + pyridoxine 5'-phosphate -> phosphate + pyridoxine  (cytosol)
   Rhea 25113; KEGG R01911

3. Pyridoxine:NADP+ 4-oxidoreductase, EC 1.1.1.65
   NADP+ + pyridoxine <-> H+ + NADPH + pyridoxal  (cytosol)
   Genes: G_PHVUL.009G049500 [PHVUL.009G049500] or G_PHVUL.006G028400 [PHVUL.006G028400]
   Rhea 16132; KEGG R01708

Genes: G_PHVUL.009G049500, G_PHVUL.006G028400

Subsystem: pyridoxal 5'-phosphate salvage II (plants)